One subsystem of 418136.12 (emmamglass/PATHGENN), a genome-scale metabolic model of Francisella tularensis subsp. tularensis WY96-3418: 18 reactions and 22 genes.
The model file names no subsystems; reactions are grouped by the subsystem or pathway that their identifiers have in BiGG, VMH, KEGG or MetaCyc, so a group may be only a fragment of its pathway.
Gene identifiers with a prefix, such as ftw:FTW_1436, appear to be sequence matches in KEGG and can belong to other species.

- Pretyrosine + H+ → L-Phenylalanine + H2O + CO2 in the cytosol. L-Arogenate hydro-lyase (decarboxylating) (EC 4.2.1.51, 4.2.1.91), encoded by ftw:FTW_1436 or ftw:FTW_1809.
- Shikimate + ATP ⇌ 3-phosphoshikimate + ADP + H+ in the cytosol. ATP:shikimate 3-phosphotransferase (EC 2.7.1.71), encoded by ftu:FTT_1155c.
- Phosphoenolpyruvate + 3-phosphoshikimate → 5-O--1-Carboxyvinyl-3-phosphoshikimate + Phosphate in the cytosol. 3-Phosphoshikimate 1-Carboxyvinyltransferase (EC 2.5.1.19), encoded by ftw:FTW_1141.
- 5-O--1-Carboxyvinyl-3-phosphoshikimate → Phosphate + Chorismate in the cytosol. Chorismate Synthase (EC 4.2.3.5), encoded by ftu:FTT_0876c.
- L-Glutamine + Chorismate → Anthranilate + Pyruvate + L-Glutamate + H+ in the cytosol. ANS (EC 4.1.3.27), encoded by ftq:RO31_2143 or ftw:FTW_0840 or ftw:FTW_2025.
- Anthranilate + PRPP → N-5-phosphoribosyl-anthranilate + PPi + H+ in the cytosol. ANPRT (EC 2.4.2.18), encoded by ftw:FTW_2023 or daa:AKL17_1428.
- N-5-phosphoribosyl-anthranilate ⇌ 1-(2-carboxyphenylamino)-1-deoxyribulose 5-phosphate in the cytosol. Pra Isomerase (EC 5.3.1.24), encoded by ftw:FTW_2017.
- 1-(2-carboxyphenylamino)-1-deoxyribulose 5-phosphate + H+ → Indoleglycerol phosphate + H2O + CO2 in the cytosol. 1-(2-Carboxyphenylamino)-1-deoxy-D-ribulose-5-phosphate (EC 4.1.1.48), encoded by ftw:FTW_2017.
- Indoleglycerol phosphate ⇌ indol + Glyceraldehyde3-phosphate in the cytosol. (1S,2R)-1-C-(Indol-3-Yl)Glycerol 3-Phosphate D-Glyceraldehyde-3-Phosphate-Lyase (EC 4.1.2.8, 4.2.1.20), encoded by ftw:FTW_0012 or ftw:FTW_0013.
- L-Serine + indol → L-Tryptophan + H2O in the cytosol. L-Serine hydro-lyase (adding indoleglycerol-phosphate) (EC 4.2.1.122, 4.2.1.20), encoded by ftw:FTW_0012 or ftw:FTW_0013.
- NH3 + Chorismate → H2O + Pyruvate + H+ + Anthranilate in the cytosol. Chorismate Pyruvate-Lyase (Amino-Accepting; Anthranilate-Forming) (EC 4.1.3.27), encoded by ftq:RO31_2143 or ftw:FTW_0840 or ftw:FTW_2025.
- Chorismate → Prephenate in the cytosol. Chorismate Mutase (EC 5.4.99.5), encoded by mmh:Mmah_1023 or ftu:FTT_0834 or fcn:FN3523_0030.
- Prephenate + NAD → p-hydroxyphenylpyruvate + NADH + CO2 in the cytosol. Prephenate Dehydrogenase (EC 1.3.1.12), encoded by tfo:BFO_1679.
- H+ + Prephenate → Phenylpyruvate + H2O + CO2 in the cytosol. Prephenate Dehydratase (EC 4.2.1.51, 4.2.1.91), encoded by ftw:FTW_1436 or ftw:FTW_1809.
- NADP + Shikimate ⇌ 3-Dehydroshikimate + NADPH + H+ in the cytosol. Shikimate 5-Dehydrogenase (EC 1.1.1.25, 1.1.1.282), encoded by ftu:FTT_0411c or ftw:FTW_1853.
- 5-Dehydroquinate ⇌ H2O + 3-Dehydroshikimate in the cytosol. 3-DEHYDROQUINATE-DEHYDRATASE-RXN (EC 4.2.1.10), encoded by ftu:FTT_0471.
- H2O + Phosphoenolpyruvate + D-Erythrose4-phosphate → Phosphate + DAHP in the cytosol. Dahpsyn-Rxn.N (EC 2.5.1.54, 4.1.2.15), encoded by ftu:FTT_0963c.
- DAHP → 5-Dehydroquinate + Phosphate in the cytosol. 3-Dehydroquinate-Synthase-Rxn.D (EC 4.2.3.4), encoded by ftw:FTW_1193.

Subsystem: Phenylalanine, tyrosine and tryptophan biosynthesis